One subsystem of 102618.7 (emmamglass/PATHGENN), a genome-scale metabolic model of Helicobacter pylori NCTC 11637 = CCUG 17874 = ATCC 43504 = JCM 12093: 9 reactions and 5 genes.
The model file names no subsystems; reactions are grouped by the subsystem or pathway that their identifiers have in BiGG, VMH, KEGG or MetaCyc, so a group may be only a fragment of its pathway.
Gene identifiers with a prefix, such as heu:HPPN135_04095, appear to be sequence matches in KEGG and can belong to other species.

1. S-adenosylmethioninamine:cadaverine 3-aminopropyltransferase, EC 2.5.1.16
   Cadaverine + S-Adenosylmethioninamine ⇌ Aminopropylcadaverine + H+ + 5-Methylthioadenosine  (cytosol)
   Genes: heu:HPPN135_04095

2. (5-Glutamyl)-peptide:amino-acid 5-glutamyltransferase, EC 2.3.2.2
   R-S-Glutathione + H2O ⇌ R-S-Cysteinylglycine + L-Glutamate  (cytosol)
   Genes: hpc:HPPC_05435

3. Glutathione Gamma-Glutamylaminopeptidase, EC 2.3.2.2, 3.4.19.13
   H2O + GSH ⇌ L-Glutamate + Cys-Gly  (cytosol)
   Genes: hpc:HPPC_05435

4. L-cysteinylglycine dipeptidase, EC 3.4.11.1, 3.4.11.2, 3.4.11.23
   Cys-Gly + H2O ⇌ Glycine + L-Cysteine  (cytosol)
   Genes: hps:HPSH_04025

5. Cytosol Aminopeptidase, EC 3.4.11.1, 3.4.11.2, 3.4.11.23
   R-S-Cysteinylglycine + H2O ⇌ R-S-Alanine + Glycine  (cytosol)
   Genes: hps:HPSH_04025

6. Glutathione:L-Amino-Acid 5-Glutamyltransferase, EC 2.3.2.2
   L-Amino acid + GSH ⇌ (5-L-Glutamyl)-L-amino acid + Cys-Gly  (cytosol)
   Genes: hpc:HPPC_05435

7. Isocitrate Dehydrogenase (Nadp+), EC 1.1.1.42
   NADP + Isocitrate → NADPH + CO2 + 2-Oxoglutarate  (cytosol)
   Genes: hpb:HELPY_0025

8. gamma-L-Glutamyl-L-cysteinyl-glycine:spermidine ligase (ADP-forming), EC 6.3.1.8, 6.3.1.9
   ATP + GSH + Spermidine → Glutathionylspermidine + ADP + Phosphate + H+  (cytosol)
   Genes: gni:GNIT_0241

9. gamma-L-Glutamyl-L-cysteinyl-glycine:spermidine amidase, EC 3.5.1.-, 3.5.1.78
   H2O + Glutathionylspermidine ⇌ GSH + Spermidine  (cytosol)
   Genes: gni:GNIT_0241

Subsystem: Glutathione metabolism